Path2Models BMID000000141319: One carbon pool by folate
Organism: Staphylococcus aureus (strain Newman)
21 reactions and 12 genes.
The model assigns no subsystems; reactions are grouped by the KEGG pathway of their KEGG reaction, so a group may be only a fragment of its pathway. Arrows are two-way because the pipeline did not curate directions.

1. 5,10-Methylenetetrahydrofolate:dUMP C-methyltransferase (MNXR5095_i), EC 2.1.1.45
   (6R)-5,10-methylenetetrahydrofolate + dUMP <-> dTMP + dihydrofolate(2-)  (intracellular)
   Genes: NWMN_1338
   KEGG R02101

2. 5,6,7,8-tetrahydrofolate:NAD+ oxidoreductase (MNXR14705_i), EC 1.5.1.3
   H(+) + NADH(2-) + dihydrofolate(2-) <-> (6S)-5,6,7,8-tetrahydrofolate + NAD(+)  (intracellular)
   Genes: NWMN_1337
   KEGG R00936

3. dihydrofolate:NAD+ oxidoreductase (MNXR14999_i), EC 1.5.1.3
   H(+) + NADH(2-) + folate <-> dihydrofolate(2-) + NAD(+)  (intracellular)
   Genes: NWMN_1337
   KEGG R02235

4. 5,6,7,8-tetrahydrofolate:NADP+ oxidoreductase (MNXR1561_i), EC 1.5.1.3
   H(+) + dihydrofolate(2-) + NADPH <-> NADP(+) + (6S)-5,6,7,8-tetrahydrofolate  (intracellular)
   Genes: NWMN_1337
   KEGG R00939

5. dihydrofolate:NADP+ oxidoreductase (MNXR2269_i), EC 1.5.1.3
   H(+) + NADPH + folate <-> dihydrofolate(2-) + NADP(+)  (intracellular)
   Genes: NWMN_1337
   KEGG R02236

6. 5,10-methylenetetrahydrofolate:NADP+ oxidoreductase (MNXR3642_i), EC 1.5.1.5
   (6R)-5,10-methylenetetrahydrofolate + NADP(+) <-> (6R)-5,10-methenyltetrahydrofolate + NADPH  (intracellular)
   Genes: NWMN_0932
   KEGG R01220

7. R04326 (MNXR15637_i), EC 2.1.2.2
   H2O + N(1)-(5-phospho-D-ribosyl)glycinamide(1-) + (6R)-5,10-methenyltetrahydrofolate <-> 2 H(+) + N(2)-formyl-N(1)-(5-phospho-D-ribosyl)glycinamide(2-) + (6S)-5,6,7,8-tetrahydrofolate  (intracellular)
   Genes: NWMN_0940
   KEGG R04326

8. 10-Formyltetrahydrofolate:5'-phosphoribosylglycinamide formyltransferase (MNXR2551_i), EC 2.1.2.2
   H(+) + N(2)-formyl-N(1)-(5-phospho-D-ribosyl)glycinamide(2-) + (6S)-5,6,7,8-tetrahydrofolate <-> 10-formyltetrahydrofolate(2-) + N(1)-(5-phospho-D-ribosyl)glycinamide(1-)  (intracellular)
   Genes: NWMN_0940 or NWMN_0941 or NWMN_1625
   KEGG R04325

9. 10-Formyltetrahydrofolate:5'-phosphoribosyl-5-amino-4-imidazolecarboxamide formyltransferase (MNXR588_i), EC 2.1.2.3
   10-formyltetrahydrofolate(2-) + 5-amino-1-(5-phospho-D-ribosyl)imidazole-4-carboxamide(2-) <-> 5-formamido-1-(5-phospho-D-ribosyl)imidazole-4-carboxamide(2-) + (6S)-5,6,7,8-tetrahydrofolate  (intracellular)
   Genes: NWMN_0941 or NWMN_0940 or NWMN_1625
   KEGG R04560

10. 5,10-Methylenetetrahydrofolate:glycine hydroxymethyltransferase (MNXR2619_i), EC 2.1.2.1
   (6R)-5,10-methylenetetrahydrofolate + H2O + glycine <-> L-serine + (6S)-5,6,7,8-tetrahydrofolate  (intracellular)
   Genes: NWMN_2017 or NWMN_1441
   KEGG R00945

11. S-aminomethyldihydrolipoylprotein:(6S)-tetrahydrofolate aminomethyltransferase (ammonia-forming) (MNXR55550_i), EC 2.1.2.10
   NH4(+) + dihydrolipoylprotein + (6R)-5,10-methylenetetrahydrofolate <-> (6S)-5,6,7,8-tetrahydrofolate + S(8)-aminomethyldihydrolipoylprotein  (intracellular)
   Genes: NWMN_1441 or NWMN_2017
   KEGG R04125

12. 10-Formyltetrahydrofolate:L-methionyl-tRNA N-formyltransferase (MNXR55425_i), EC 2.1.2.9
   (6S)-5,6,7,8-tetrahydrofolate + N-formylmethionyl-tRNA(fMet) <-> 10-formyltetrahydrofolate(2-) + Met-tRNA(Met)  (intracellular)
   Genes: NWMN_1126
   KEGG R03940

13. 5,10-Methenyltetrahydrofolate 5-hydrolase (decyclizing) (MNXR3641_i), EC 3.5.4.9, 6.3.4.3
   H2O + (6R)-5,10-methenyltetrahydrofolate <-> H(+) + 10-formyltetrahydrofolate(2-)  (intracellular)
   Genes: NWMN_0932
   KEGG R01655

14. Formate:tetrahydrofolate ligase (ADP-forming) (MNXR2319_i), EC 3.5.4.9, 6.3.4.3
   ATP + formate + (6S)-5,6,7,8-tetrahydrofolate <-> 10-formyltetrahydrofolate(2-) + ADP + phosphate  (intracellular)
   Genes: NWMN_1625 or NWMN_0940 or NWMN_0941
   KEGG R00943

15. 5,6,7,8-tetrahydrofolate:NAD+ oxidoreductase (MNXR14706_i), EC 1.5.1.3
   2 H(+) + 2 NADH(2-) + folate <-> (6S)-5,6,7,8-tetrahydrofolate + 2 NAD(+)  (intracellular)
   Genes: NWMN_1337
   KEGG R00937

16. 5,10-methylenetetrahydrofolate:NAD+ oxidoreductase (MNXR3643_i), EC 1.5.1.15, 1.5.1.5
   (6R)-5,10-methylenetetrahydrofolate + NAD(+) <-> NADH(2-) + (6R)-5,10-methenyltetrahydrofolate  (intracellular)
   Genes: NWMN_0932
   KEGG R01218

17. S-Aminomethyldihydrolipoylprotein:(6S)-tetrahydrofolate aminomethyltransferase (ammonia-forming) (MNXR55428_i), EC 2.1.2.10
   H2O + (6R)-5,10-methenyltetrahydrofolate <-> H(+) + 5-Formyltetrahydrofolate  (intracellular)
   Genes: NWMN_1441
   KEGG R02300

18. 5,6,7,8-tetrahydrofolate:NADP+ oxidoreductase (MNXR14707_i), EC 1.5.1.3
   2 H(+) + 2 NADPH + folate <-> 2 NADP(+) + (6S)-5,6,7,8-tetrahydrofolate  (intracellular)
   Genes: NWMN_1337
   KEGG R00940

19. 5-Formiminotetrahydrofolate:L-glutamate N-formiminotransferase (MNXR32839_i), EC 2.1.2.5, 4.3.1.4
   L-glutamate + 5-formimidoyltetrahydrofolate(2-) <-> N-formimidoyl-L-glutamate(1-) + (6S)-5,6,7,8-tetrahydrofolate  (intracellular)
   Genes: NWMN_2235
   KEGG R02287

20. 5-Methyltetrahydrofolate:L-homocysteine S-methyltransferase (MNXR3495_i), EC 2.1.1.13, 2.1.1.14
   L-methionine zwitterion + (6S)-5,6,7,8-tetrahydrofolate <-> homocysteine zwitterion + 5-methyltetrahydrofolate(2-)  (intracellular)
   Genes: NWMN_0348 or NWMN_0349
   KEGG R00946

21. 5,10-Methylenetetrahydrofolate:D-alanine 2-hydroxymethyltransferase (MNXR14750_i), EC 2.1.2.7
   D-alanine zwitterion + (6R)-5,10-methylenetetrahydrofolate + H2O <-> 2-methylserine zwitterion + (6S)-5,6,7,8-tetrahydrofolate  (intracellular)
   Genes: NWMN_1441 or NWMN_2017
   KEGG R01225